One subsystem of Fischerella-sp-NIES-3754 (paromita98/RECONSTRUCTION-OF-GENOME-SCALE-METABOLIC-MODEL), a genome-scale metabolic model of an organism or community that the file does not name: 3 reactions and 1 gene.

1. 4-amino-2-methyl-5-phosphomethylpyrimidine synthetase, EC 4.1.99.17
   H2O + NAD + AIR → 4 H+ + NADH + 2 Formate + 4-Amino-5-phosphomethyl-2-methylpyrimidine  (cytosol)
   Genes: NZ_AP017305_1_4341597_4342952

2. ATP:4-amino-2-methyl-5-phosphomethylpyrimidine phosphotransferase, EC 2.7.4.7
   H+ + ATP + 4-Amino-5-phosphomethyl-2-methylpyrimidine ⇌ ADP + 4-Amino-2-methyl-5-diphosphomethylpyrimidine  (cytosol)
   KEGG R04509; MetaNetX MNXR103045

3. thiC (gene name), EC 4.1.99.17
   S-Adenosyl-L-methionine + AIR → 2 H+ + Formate + L-Methionine + 4-Amino-5-phosphomethyl-2-methylpyrimidine + CO + 5'-Deoxyadenosine  (cytosol)
   Genes: NZ_AP017305_1_4341597_4342952

Subsystem: 4-amino-2-methyl-5-diphosphomethylpyrimidine biosynthesis